. (ModelSEED/MicrobiomeNotebooks): Alanine, aspartate and glutamate metabolism
Organism: Bifidobacterium breve DSM 20213 = JCM 1192
14 reactions and 21 genes.
The model file names no subsystems; reactions are grouped by the subsystem or pathway that their identifiers have in BiGG, VMH, KEGG or MetaCyc, so a group may be only a fragment of its pathway.

reaction | equation | compartment | EC | gene rule | PMID
rxn00262_c0: L-Aspartic acid:oxygen oxidoreductase (deaminating) | H2O + O2 + L-Aspartate -> NH3 + H2O2 + Oxaloacetate | cytosol | 1.4.3.16, 1.4.3.2 | AMDJJA_06270 | -
rxn00260_c0: L-Aspartate:2-oxoglutarate aminotransferase | 2-Oxoglutarate + L-Aspartate <-> L-Glutamate + Oxaloacetate | cytosol | 2.6.1.1 | AMDJJA_02435 or AMDJJA_02690 or AMDJJA_04780 or AMDJJA_04835 or AMDJJA_07195 or AMDJJA_08980 or AMDJJA_04780 | -
rxn00191_c0: L-Alanine:2-oxoglutarate aminotransferase | 2-Oxoglutarate + L-Alanine <-> Pyruvate + L-Glutamate | cytosol | 2.6.1.2 | AMDJJA_03095 or AMDJJA_04835 | -
rxn00555_c0: L-glutamine:D-fructose-6-phosphate isomerase (deaminating) | L-Glutamine + D-fructose-6-phosphate <-> L-Glutamate + D-Glucosamine phosphate | cytosol | 2.6.1.16 | AMDJJA_02295 | -
rxn00187_c0: L-Glutamate:ammonia ligase (ADP-forming) | ATP + NH3 + L-Glutamate -> ADP + Phosphate + L-Glutamine + H+ | cytosol | 6.3.1.2 | AMDJJA_03130 or AMDJJA_06895 | -
rxn00189_c0: L-Glutamine amidohydrolase | H2O + L-Glutamine -> NH3 + L-Glutamate | cytosol | 3.5.1.2, 3.5.1.38, 6.3.5.4 | AMDJJA_02925 and AMDJJA_03830 and AMDJJA_02930 | -
rxn00184_c0: L-Glutamate:NADP+ oxidoreductase (deaminating) | H2O + NADP + L-Glutamate <-> NADPH + NH3 + 2-Oxoglutarate + H+ | cytosol | 1.4.1.3, 1.4.1.4 | AMDJJA_00060 or AMDJJA_04575 or AMDJJA_04570 | -
rxn00085_c0: L-Glutamate:NADP+ oxidoreductase (transaminating) | NADP + 2 L-Glutamate <-> NADPH + 2-Oxoglutarate + L-Glutamine + H+ | cytosol | 1.4.1.13 | AMDJJA_04570 and AMDJJA_04575 | -
rxn00113_c0: Carbon-dioxide:ammonia ligase (ADP-forming,carbamate-phosphorylating) | H2O + 2 ATP + CO2 + NH3 -> 2 ADP + Phosphate + 3 H+ + Carbamoylphosphate | cytosol | 6.3.4.16, 6.3.4.16- | AMDJJA_04410 | -
rxn01434_c0: L-Citrulline:L-aspartate ligase (AMP-forming) | ATP + L-Aspartate + Citrulline -> PPi + AMP + 2 H+ + L-Argininosuccinate | cytosol | 6.3.4.5 | AMDJJA_03220 | -
rxn00802_c0: 2-(Nomega-L-arginino)succinate arginine-lyase (fumarate-forming) | L-Argininosuccinate <-> L-Arginine + Fumarate | cytosol | 4.3.2.1 | AMDJJA_03245 | -
rxn00347_c0: L-Aspartate ammonia-lyase | L-Aspartate <-> NH3 + Fumarate | cytosol | 3.5.1.38, 4.3.1.1 | AMDJJA_01465 | -
rxn00340_c0: L-Aspartate:ammonia ligase (AMP-forming) | ATP + NH3 + L-Aspartate -> PPi + AMP + 2 H+ + L-Asparagine | cytosol | 6.3.1.1, 6.3.5.4 | - | -
rxn00272_c0: L-Alanine:glyoxylate aminotransferase | L-Alanine + Glyoxalate -> Pyruvate + Glycine | cytosol | 2.6.1.44 | - | -

Genes: AMDJJA_06270, AMDJJA_03095, AMDJJA_04835, AMDJJA_03245, AMDJJA_02295, AMDJJA_03130, AMDJJA_06895, AMDJJA_04410, AMDJJA_02925, AMDJJA_03830, AMDJJA_02930, AMDJJA_00060, AMDJJA_04575, AMDJJA_04570, AMDJJA_02435, AMDJJA_02690, AMDJJA_04780, AMDJJA_07195, AMDJJA_08980, AMDJJA_03220, AMDJJA_01465